712124.0 (lanl/friendlyNets): One carbon pool by folate
Organism: Actinomyces sp. oral taxon 448
8 reactions and 7 genes.
The model file names no subsystems; reactions are grouped by the subsystem or pathway that their identifiers have in BiGG, VMH, KEGG or MetaCyc, so a group may be only a fragment of its pathway.

- 5-Methyltetrahydrofolate + NADP ⇌ 5-10-Methylenetetrahydrofolate + NADPH + H+ in the cytosol. 5-methyltetrahydrofolate:NADP+ oxidoreductase (EC 1.5.1.20), encoded by EGQ76231.1 or EGQ76158.1.
- NADP + 5-10-Methylenetetrahydrofolate ⇌ 5-10-Methenyltetrahydrofolate + NADPH in the cytosol. 5,10-methylenetetrahydrofolate:NADP+ oxidoreductase (EC 1.5.1.5), encoded by EGQ74258.1.
- H2O + 5-10-Methenyltetrahydrofolate ⇌ H+ + 10-Formyltetrahydrofolate in the cytosol. 5,10-Methenyltetrahydrofolate 5-hydrolase(decyclizing) (EC 3.5.4.9), encoded by EGQ74258.1.
- H2O + 5-10-Methenyltetrahydrofolate ⇌ H+ + 5-Formyltetrahydrofolate in the cytosol. S-Aminomethyldihydrolipoylprotein:(6S)-tetrahydrofolate aminomethyltransferase (ammonia-forming) (EC 2.1.2.10), encoded by EGQ74257.1.
- 5-Formyltetrahydrofolate + ATP → ADP + Phosphate + 5-10-Methenyltetrahydrofolate in the cytosol. 5-Formyltetrahydrofolate cyclo-ligase (ADP-forming) (EC 6.3.3.2), encoded by EGQ76202.1.
- ATP + Formate + Tetrahydrofolate → ADP + Phosphate + 10-Formyltetrahydrofolate in the cytosol. Formate:tetrahydrofolate ligase (ADP-forming) (EC 6.3.4.3), encoded by EGQ73436.1.
- NADP + Tetrahydrofolate ⇌ NADPH + H+ + Dihydrofolate in the cytosol. 5,6,7,8-Tetrahydrofolate:NADP+ oxidoreductase (EC 1.5.1.3), encoded by EGQ73161.1.
- Dihydrofolate + NADP ⇌ Folate + NADPH + H+ in the cytosol. Dihydrofolate:NADP+ oxidoreductase (EC 1.5.1.3), encoded by EGQ73161.1.